Lactobacillus pobuzihii E100301 = KCTC 13174 (Tjmoutinho/Lactobacillus): Drug metabolism - cytochrome P450
Organism: Ligilactobacillus pobuzihii E100301 = KCTC 13174
3 reactions and 4 genes.
The model file names no subsystems; reactions are grouped by the subsystem or pathway that their identifiers have in BiGG, VMH, KEGG or MetaCyc, so a group may be only a fragment of its pathway.

- NAD + 4-Hydroxy-5-phenyltetrahydro-1,3-oxazin-2-one ⇌ NADH + H+ + 5-Phenyl-1,3-oxazinane-2,4-dione in the cytosol. 4-hydroxy-5-phenyltetrahydro-1,3-oxazin-2-one:NAD+ oxidoreductase (EC 1.1.1.1), encoded by 1242253_._4_._peg_._1609 or 1242253_._4_._peg_._1724 or 1242253_._4_._peg_._740 or 1242253_._4_._peg_._786.
- NADH + H+ + Aldophosphamide ⇌ NAD + Alcophosphamide in the cytosol. alcophosphamide:NAD+ oxidoreductase (EC 1.1.1.1), encoded by 1242253_._4_._peg_._1609 or 1242253_._4_._peg_._1724 or 1242253_._4_._peg_._740 or 1242253_._4_._peg_._786.
- NAD + 2-Phenyl-1,3-propanediol monocarbamate ⇌ NADH + H+ + 3-Carbamoyl-2-phenylpropionaldehyde in the cytosol. 2-phenyl-1,3-propanediol monocarbamate:NAD+ oxidoreductase (EC 1.1.1.1), encoded by 1242253_._4_._peg_._1609 or 1242253_._4_._peg_._1724 or 1242253_._4_._peg_._740 or 1242253_._4_._peg_._786.